Valine, leucine and isoleucine biosynthesis - Streptococcus pyogenes HSC5 (serotype M14)
KEGG pathway spyh00290
Organism: Streptococcus pyogenes HSC5 (serotype M14) (Prokaryotes > Bacteria > Bacilli > Streptococcus)
Derived from the reference map by orthology, which does not show that the pathway is active here.
Only part of this genome's gene assignments is listed here.
Class: Metabolism > Amino acid metabolism

Reactions
* 3-Methyl-2-oxobutanoic acid => L-Valine. L-Valine + 2-Oxoglutarate <=> 3-Methyl-2-oxobutanoic acid + L-Glutamate (R01214, EC 2.6.1.42). Catalysed by branched-chain amino acid aminotransferase: L897_03735.
* (S)-3-Methyl-2-oxopentanoic acid => L-Isoleucine. L-Isoleucine + 2-Oxoglutarate <=> (S)-3-Methyl-2-oxopentanoic acid + L-Glutamate (R02199, EC 2.6.1.42). Catalysed by branched-chain amino acid aminotransferase: L897_03735.
* 3-Methyl-2-oxobutanoic acid <=> L-Valine. L-Valine + Pyruvate <=> 3-Methyl-2-oxobutanoic acid + L-Alanine (R01215, EC 2.6.1.66). Catalysed by alanine-synthesizing transaminase: L897_07295.
* L-Leucine <=> 4-Methyl-2-oxopentanoate. L-Leucine + 2-Oxoglutarate <=> 4-Methyl-2-oxopentanoate + L-Glutamate (R01090, EC 2.6.1.42). Catalysed by branched-chain amino acid aminotransferase: L897_03735.
